Purine metabolism in Thermotoga maritima MSB8
Subsystem of Thermotoga maritima MSB8_GCF_000008545.1.seed (wupeng1998/PEAR), a genome-scale metabolic model of Thermotoga maritima MSB8. It holds 55 reactions and 31 genes.
The model file names no subsystems; reactions are grouped by the subsystem or pathway that their identifiers have in BiGG, VMH, KEGG or MetaCyc, so a group may be only a fragment of its pathway.

1. XTP pyrophosphohydrolase (rxn01962_c0), EC 3.6.1.-, 3.6.1.19, 3.6.1.66
   H2O + XTP -> PPi + 2 H+ + XMP  (cytosol)
   Genes: WP_004082779.1

2. Xanthosine-5'-phosphate:L-glutamine amido-ligase (AMP-forming) (rxn00917_c0), EC 6.3.5.2
   H2O + ATP + L-Glutamine + XMP -> PPi + AMP + L-Glutamate + 3 H+ + GMP  (cytosol)
   Genes: WP_004082366.1 or WP_004082366.1

3. Guanosine 5'-monophosphate phosphohydrolase (rxn00913_c0), EC 3.1.3.5
   H2O + GMP -> Phosphate + Guanosine  (cytosol)
   Genes: WP_004082178.1

4. guanosine:phosphate alpha-D-ribosyltransferase (rxn01548_c0), EC 2.4.2.1, 2.4.2.15
   Phosphate + Guanosine <-> Guanine + Ribose 1-phosphate  (cytosol)
   Genes: WP_004082038.1 or WP_004082258.1

5. GMP:diphosphate 5-phospho-alpha-D-ribosyltransferase (rxn00915_c0), EC 2.4.2.22, 2.4.2.7, 2.4.2.8
   PRPP + Guanine -> PPi + H+ + GMP  (cytosol)
   Genes: WP_004082875.1

6. ATP:GMP phosphotransferase (rxn00239_c0), EC 2.7.4.8
   ATP + H+ + GMP <-> ADP + GDP  (cytosol)
   Genes: WP_004082205.1

7. Deoxyguanosine:orthophosphate ribosyltransferase (rxn01446_c0), EC 2.4.2.1, 2.4.2.4
   Phosphate + Deoxyguanosine <-> Guanine + deoxyribose-1-phosphate  (cytosol)
   Genes: WP_004082038.1 or WP_004082258.1

8. Deoxyadenosine:orthophosphate ribosyltransferase (rxn01859_c0), EC 2.4.2.1
   Phosphate + Deoxyadenosine <-> Adenine + deoxyribose-1-phosphate  (cytosol)
   Genes: WP_004082038.1 or WP_004082258.1

9. AMP:diphosphate phospho-D-ribosyltransferase (rxn00139_c0), EC 2.4.2.7, 2.4.2.8
   PRPP + Adenine -> PPi + AMP + H+  (cytosol)
   Genes: WP_004081583.1

10. Adenosine:phosphate alpha-D-ribosyltransferase (rxn01138_c0), EC 2.4.2.1
   Phosphate + Adenosine <-> Adenine + Ribose 1-phosphate  (cytosol)
   Genes: WP_004082038.1 or WP_004082258.1

11. Adenine aminohydrolase (rxn00926_c0), EC 3.5.4.2
   H2O + H+ + Adenine -> NH3 + HYXN  (cytosol)

12. IMP:diphosphate phospho-D-ribosyltransferase (rxn00836_c0), EC 2.4.2.8
   PRPP + HYXN -> PPi + H+ + IMP  (cytosol)
   Genes: WP_004082875.1

13. IMP:L-aspartate ligase (GDP-forming) (rxn00838_c0), EC 6.3.4.4
   GTP + L-Aspartate + IMP -> Phosphate + GDP + 2 H+ + Adenylosuccinate  (cytosol)
   Genes: WP_004080356.1

14. N6-(1,2-dicarboxyethyl)AMP AMP-lyase (fumarate-forming) (rxn00800_c0), EC 4.3.2.2
   Adenylosuccinate <-> AMP + Fumarate  (cytosol)
   Genes: WP_004080360.1 or WP_004080360.1

15. 1-(5'-Phosphoribosyl)-5-amino-4-(N-succinocarboxamide)-imidazole AMP-lyase (rxn03136_c0), EC 4.3.2.2
   SAICAR <-> H+ + Fumarate + AICAR  (cytosol)
   Genes: WP_004080360.1

16. 1-(5'-Phosphoribosyl)-5-amino-4-imidazolecarboxamide:pyrophosphate phosphoribosyltransferase (rxn03039_c0), EC 2.4.2.7
   PPi + H+ + AICAR <-> PRPP + 5-Amino-4-imidazolecarboxyamide  (cytosol)
   Genes: WP_004081583.1

17. 5-phosphoribosylamine:diphosphate phospho-alpha-D-ribosyltransferase (glutamate-amidating) (rxn00790_c0), EC 2.4.2.14
   H2O + L-Glutamine + PRPP -> PPi + L-Glutamate + H+ + 5-Phosphoribosylamine  (cytosol)
   Genes: WP_004080018.1

18. 5-Phospho-D-ribosylamine:glycine ligase (ADP-forming) (rxn02895_c0), EC 6.3.4.13
   ATP + Glycine + 5-Phosphoribosylamine -> ADP + Phosphate + H+ + GAR  (cytosol)
   Genes: WP_004080013.1

19. 10-Formyltetrahydrofolate:5'-phosphoribosylglycinamide formyltransferase (rxn03004_c0), EC 2.1.2.2
   10-Formyltetrahydrofolate + GAR <-> H+ + Tetrahydrofolate + N-Formyl-GAR  (cytosol)
   Genes: WP_004080015.1

20. 10-Formyltetrahydrofolate:5'-phosphoribosyl-5-amino-4-imidazolecarboxamide formyltransferase (rxn03137_c0), EC 2.1.2.3
   10-Formyltetrahydrofolate + AICAR <-> Tetrahydrofolate + FAICAR  (cytosol)
   Genes: WP_004080014.1

21. IMP 1,2-hydrolase (decyclizing) (rxn00832_c0), EC 2.1.2.3, 3.5.4.10
   H2O + IMP <-> FAICAR  (cytosol)
   Genes: WP_004080014.1

22. 5'-Phosphoribosylformylglycinamide:L-glutamine amido-ligase (ADP-forming) (rxn03084_c0), EC 6.3.5.3
   H2O + ATP + L-Glutamine + N-Formyl-GAR -> ADP + Phosphate + L-Glutamate + H+ + 5'-Phosphoribosylformylglycinamidine  (cytosol)
   Genes: WP_004080021.1 and WP_004080023.1 and WP_004080026.1

23. 2-(Formamido)-N1-(5-phosphoribosyl)acetamidine cyclo-ligase (ADP-forming) (rxn02937_c0), EC 6.3.3.1
   ATP + 5'-Phosphoribosylformylglycinamidine -> ADP + Phosphate + H+ + AIR  (cytosol)
   Genes: WP_004080012.1

24. 5-amino-1-(5-phospho-D-ribosyl)imidazole:carbon-dioxide ligase (ADP-forming) (rxn05114_c0), EC 6.3.4.18
   ATP + H2CO3 + AIR -> ADP + Phosphate + H+ + 5-phosphoribosyl-5-carboxyaminoimidazole  (cytosol)
   Genes: WP_004081519.1

25. 5-carboxyamino-1-(5-phospho-D-ribosyl)imidazole carboxymutase (rxn05115_c0), EC 5.4.99.18
   5-phosphoribosyl-5-carboxyaminoimidazole <-> 5'-Phosphoribosyl-4-carboxy-5-aminoimidazole  (cytosol)
   Genes: WP_004081520.1

26. 1-(5-Phosphoribosyl)-5-amino-4-carboxyimidazole:L-aspartate ligase (ADP-forming) (rxn03147_c0), EC 6.3.2.6
   ATP + L-Aspartate + 5'-Phosphoribosyl-4-carboxy-5-aminoimidazole -> ADP + Phosphate + H+ + SAICAR  (cytosol)
   Genes: WP_004080029.1

27. Inosine 5'-monophosphate phosphohydrolase (rxn00831_c0), EC 3.1.3.5, 3.1.3.99
   H2O + IMP -> Phosphate + Inosine  (cytosol)
   Genes: WP_004082178.1

28. inosine:phosphate alpha-D-ribosyltransferase (rxn01358_c0), EC 2.4.2.1, 2.4.2.15
   Phosphate + Inosine <-> HYXN + Ribose 1-phosphate  (cytosol)
   Genes: WP_004082038.1 or WP_004082258.1

29. Deoxyinosine:orthophosphate ribosyltransferase (rxn01985_c0), EC 2.4.2.1, 2.4.2.4
   Phosphate + Deoxyinosine <-> HYXN + deoxyribose-1-phosphate  (cytosol)
   Genes: WP_004082038.1 or WP_004082258.1

30. Xanthosine:orthophosphate ribosyltransferase (rxn01649_c0), EC 2.4.2.-, 2.4.2.1
   Phosphate + Xanthosine <-> XAN + Ribose 1-phosphate  (cytosol)
   Genes: WP_004082038.1 or WP_004082258.1

31. IMP:NAD+ oxidoreductase (rxn00834_c0), EC 1.1.1.205
   H2O + NAD + IMP <-> NADH + H+ + XMP  (cytosol)
   Genes: WP_004081543.1

32. Xanthosine 5'-phosphate phosphohydrolase (rxn01961_c0), EC 3.1.3.5
   H2O + XMP -> Phosphate + Xanthosine  (cytosol)
   Genes: WP_004082178.1

33. guanosine-3',5'-bis(diphosphate) 3'-diphosphohydrolase (rxn00242_c0), EC 3.1.7.2
   H2O + Guanosine 3',5'-bis(diphosphate) -> PPi + GDP  (cytosol)
   Genes: WP_004080997.1

34. Inosine 5'-triphosphate pyrophosphohydrolase (rxn00514_c0), EC 3.6.1.-, 3.6.1.19, 3.6.1.8
   H2O + ITP -> PPi + 2 H+ + IMP  (cytosol)
   Genes: WP_004082779.1

35. ATP:AMP phosphotransferase (rxn00097_c0), EC 2.7.4.3
   ATP + AMP + H+ <-> 2 ADP  (cytosol)
   Genes: WP_004081793.1

36. 2'-Deoxyguanosine 5'-triphosphate:oxydized-thioredoxin 2'-oxidoreductase (rxn05234_c0), EC 1.17.4.2
   GTP + trdrd -> H2O + dGTP + trdox  (cytosol)
   Genes: WP_004083208.1

37. dGTP:pyruvate 2-O-phosphotransferase (rxn01354_c0), EC 2.7.1.40
   Pyruvate + dGTP <-> Phosphoenolpyruvate + H+ + dGDP  (cytosol)
   Genes: WP_008193903.1

38. dATP:pyruvate 2-O-phosphotransferase (rxn00840_c0), EC 2.7.1.40
   Pyruvate + dATP <-> Phosphoenolpyruvate + H+ + dADP  (cytosol)
   Genes: WP_008193903.1

39. ATP:dAMP phosphotransferase (rxn01127_c0), EC 2.7.4.11, 2.7.4.3
   ATP + H+ + dAMP <-> ADP + dADP  (cytosol)
   Genes: WP_004081793.1

40. ATP:(d)GMP phosphotransferase (rxn01509_c0), EC 2.7.4.12, 2.7.4.8
   ATP + H+ + dGMP <-> ADP + dGDP  (cytosol)
   Genes: WP_004082205.1

41. 2'-Deoxyguanosine 5'-triphosphate diphosphohydrolase (rxn01351_c0), EC 3.6.1.-, 3.6.1.19
   H2O + dGTP -> PPi + 2 H+ + dGMP  (cytosol)
   Genes: WP_004080649.1

42. 2'-Deoxyguanosine 5'-monophosphate phosphohydrolase (rxn01445_c0), EC 3.1.3.5
   H2O + dGMP -> Phosphate + Deoxyguanosine  (cytosol)
   Genes: WP_004082178.1

43. Adenosine 5'-monophosphate phosphohydrolase (rxn00132_c0), EC 3.1.3.5
   H2O + AMP -> Phosphate + Adenosine  (cytosol)
   Genes: WP_004082178.1

44. ADPribose ribophosphohydrolase (rxn00775_c0), EC 3.6.1.-, 3.6.1.13, 3.6.1.21
   H2O + ADPribose -> AMP + 2 H+ + ribose-5-phosphate  (cytosol)
   Genes: WP_004080176.1

45. GTP:pyruvate 2-O-phosphotransferase (rxn00304_c0), EC 2.7.1.40
   Pyruvate + GTP -> GDP + Phosphoenolpyruvate + H+  (cytosol)
   Genes: WP_008193903.1

46. ATP:GTP 3'-diphosphotransferase (rxn00303_c0), EC 2.7.6.5
   ATP + GTP -> AMP + 2 H+ + Guanosine 5'-triphosphate,3'-diphosphate  (cytosol)
   Genes: WP_004080997.1

47. GTP phosphohydrolase (vesicle-releasing) (rxn00241_c0), EC 3.6.1.15, 3.6.1.5, 3.6.5.1
   H2O + GTP -> Phosphate + GDP + H+  (cytosol)
   Genes: WP_010865389.1

48. 2'-Deoxyadenosine 5'-monophosphate phosphohydrolase (rxn01507_c0), EC 3.1.3.5
   H2O + dAMP -> Phosphate + Deoxyadenosine  (cytosol)
   Genes: WP_004082178.1

49. GTP diphosphohydrolase (diphosphate-forming) (rxn00301_c0), EC 3.6.1.19, 3.6.1.8
   H2O + GTP -> PPi + 2 H+ + GMP  (cytosol)
   Genes: WP_004080649.1

50. 2'-Deoxyguanosine 5'-diphosphate:oxidized-thioredoxin 2'-oxidoreductase (rxn05233_c0), EC 1.17.4.1
   GDP + trdrd -> H2O + dGDP + trdox  (cytosol)
   Genes: WP_004080260.1 or WP_012311059.1

51. ATP diphosphohydrolase (diphosphate-forming) (rxn00063_c0), EC 3.6.1.8
   H2O + ATP -> PPi + AMP + 2 H+  (cytosol)
   Genes: WP_004080649.1

52. 2'-Deoxyinosine-5'-triphosphate pyrophosphohydrolase (rxn02518_c0), EC 3.6.1.-, 3.6.1.19
   H2O + dITP -> PPi + 2 H+ + dIMP  (cytosol)
   Genes: WP_004082779.1

53. 2'-Deoxyadenosine 5'-triphosphate:oxydized-thioredoxin 2'-oxidoreductase (rxn05232_c0), EC 1.17.4.2
   ATP + trdrd -> H2O + dATP + trdox  (cytosol)
   Genes: WP_004083208.1

54. rxn04457 (rxn04457_c0)
   5-Hydroxy-2-oxo-4-ureido-2,5-dihydro-1H-imidazole-5-carboxylate -> CO2 + (R)-Allantoin  (cytosol)

55. ATP:GDP phosphotransferase (rxn00237_c0), EC 2.7.4.6
   ATP + GDP -> ADP + GTP  (cytosol)

Genes: WP_004082875.1, WP_004082038.1, WP_004082258.1, WP_004080360.1, WP_004081583.1, WP_004082779.1, WP_004080997.1, WP_004081793.1, WP_004082178.1, WP_008193903.1, WP_004082366.1, WP_004083208.1, WP_004080018.1, WP_004080356.1, WP_004082205.1, WP_004080029.1, WP_004080014.1, WP_004081520.1, WP_004080176.1, WP_004080013.1, WP_004080012.1, WP_004081543.1, WP_010865389.1, WP_004080649.1, WP_004080021.1, WP_004080023.1, WP_004080026.1, WP_004080260.1, WP_012311059.1, WP_004081519.1, WP_004080015.1